Cardiolipin Biosynthesis CL(a-13:0/i-18:0/i-21:0/a-17:0)[rac] (SMP0522773)

Organism: Mus musculus
Category: Metabolite Pathway / Metabolic

Description
Cardiolipin (CL) is an important component of the inner mitochondrial membrane where it constitutes about 20% of the total lipid composition. It is essential for the optimal function of numerous enzymes that are involved in mitochondrial energy metabolism (Wikipedia). Cardiolipin biosynthesis occurs mainly in the mitochondria, but there also exists an alternative synthesis route for CDP-diacylglycerol that takes place in the endoplasmic reticulum. This second route may supplement this pathway. All membrane-localized enzymes are coloured dark green in the image. First, dihydroxyacetone phosphate (or glycerone phosphate) from glycolysis is used by the cytosolic enzyme glycerol-3-phosphate dehydrogenase [NAD(+)] to synthesize sn-glycerol 3-phosphate. Second, the mitochondrial outer membrane enzyme glycerol-3-phosphate acyltransferase esterifies an acyl-group to the sn-1 position of sn-glycerol 3-phosphate to form 1-acyl-sn-glycerol 3-phosphate (lysophosphatidic acid or LPA). Third, the enzyme 1-acyl-sn-glycerol-3-phosphate acyltransferase converts LPA into phosphatidic acid (PA or 1,2-diacyl-sn-glycerol 3-phosphate) by esterifying an acyl-group to the sn-2 position of the glycerol backbone. PA is then transferred to the inner mitochondrial membrane to continue cardiolipin synthesis. Fourth, magnesium-dependent phosphatidate cytidylyltransferase catalyzes the conversion of PA into CDP-diacylglycerol. Fifth, CDP-diacylglycerol--glycerol-3-phosphate 3-phosphatidyltransferase synthesizes phosphatidylglycerophosphate (PGP). Sixth, phosphatidylglycerophosphatase and protein-tyrosine phosphatase dephosphorylates PGP to form phosphatidylglycerol (PG). Last, cardiolipin synthase catalyzes the synthesis of cardiolipin by transferring a phosphatidyl group from a second CDP-diacylglycerol to PG. It requires a divalent metal cation cofactor.

References
PMID 3027100, PMID 3755721, PMID 3015943, PMID 1721057, PMID 16682971, PMID 16141072